One subsystem of GCA_030284685.1 (dienerlab/2026_strain_course), a genome-scale metabolic model of an organism or community that the file does not name: 33 reactions.

1. Butanoate:CoA ligase (AMP-forming), EC 6.2.1.2, 6.2.1.3
   ATP + CoA + Butyrate -> PPi + H+ + AMP + Butyryl-CoA  (cytosol)

2. Palmitate:CoA ligase (AMP-forming), EC 6.2.1.2, 6.2.1.3
   ATP + CoA + Palmitate -> PPi + H+ + AMP + Palmitoyl-CoA  (cytosol)

3. FACOAL140(ISO), EC 6.2.1.2, 6.2.1.3
   ATP + CoA + fa1 -> PPi + AMP + fa1coa  (cytosol)

4. FACOAL150(anteiso), EC 6.2.1.2, 6.2.1.3
   ATP + CoA + fa4 -> PPi + AMP + fa4coa  (cytosol)

5. FACOAL150(ISO), EC 6.2.1.2, 6.2.1.3
   ATP + CoA + fa3 -> PPi + AMP + fa3coa  (cytosol)

6. FACOAL160(ISO), EC 6.2.1.2, 6.2.1.3
   ATP + CoA + fa6 -> PPi + AMP + fa6coa  (cytosol)

7. FACOAL170(anteiso), EC 6.2.1.2, 6.2.1.3
   ATP + CoA + fa12 -> PPi + AMP + fa12coa  (cytosol)

8. FACOAL170(ISO), EC 6.2.1.2, 6.2.1.3
   ATP + CoA + fa11 -> PPi + AMP + fa11coa  (cytosol)

9. acyl-coenzyme A ligase, EC 6.2.1.2, 6.2.1.3
   ATP + CoA + Myristic acid -> PPi + H+ + AMP + Myristoyl-CoA  (cytosol)

10. fatty-acid-CoA ligase (decanoate transport via vectoral Co-A coupling), EC 6.2.1.2, 6.2.1.3
   ATP [cytosol] + CoA [cytosol] + H+ [extracellular space] + Decanoate [extracellular space] -> PPi [cytosol] + 2 H+ [cytosol] + AMP [cytosol] + Decanoyl-CoA [cytosol]

11. fatty-acid-CoA ligase (dodecanoate transport via vectoral Co-A coupling), EC 6.2.1.2, 6.2.1.3
   ATP [cytosol] + CoA [cytosol] + H+ [extracellular space] + ddca [extracellular space] -> PPi [cytosol] + 2 H+ [cytosol] + AMP [cytosol] + Lauroyl-CoA [cytosol]

12. fatty-acid-CoA ligase (tetradecanoate transport via vectoral Co-A coupling), EC 6.2.1.2, 6.2.1.3
   ATP [cytosol] + CoA [cytosol] + H+ [extracellular space] + Myristic acid [extracellular space] -> PPi [cytosol] + 2 H+ [cytosol] + AMP [cytosol] + Myristoyl-CoA [cytosol]

13. fatty-acid-CoA ligase (tetradecenoate transport via vectoral Co-A coupling), EC 6.2.1.2, 6.2.1.3
   ATP [cytosol] + CoA [cytosol] + H+ [extracellular space] + tetradecenoate [extracellular space] -> PPi [cytosol] + H+ [cytosol] + AMP [cytosol] + Tetradecenoyl-CoA [cytosol]

14. fatty-acid-CoA ligase (hexadecanoate transport via vectoral Co-A coupling), EC 6.2.1.2, 6.2.1.3
   ATP [cytosol] + CoA [cytosol] + H+ [extracellular space] + Palmitate [extracellular space] -> PPi [cytosol] + 2 H+ [cytosol] + AMP [cytosol] + Palmitoyl-CoA [cytosol]

15. fatty-acid-CoA ligase (hexadecenoate transport via vectoral Co-A coupling), EC 6.2.1.2, 6.2.1.3
   ATP [cytosol] + CoA [cytosol] + H+ [extracellular space] + hexadecenoate [extracellular space] -> PPi [cytosol] + H+ [cytosol] + AMP [cytosol] + Hexadecenoyl-CoA [cytosol]

16. fatty-acid-CoA ligase (octadecanoate transport via vectoral Co-A coupling), EC 6.2.1.2, 6.2.1.3
   ATP [cytosol] + CoA [cytosol] + H+ [extracellular space] + ocdca [extracellular space] -> PPi [cytosol] + 2 H+ [cytosol] + AMP [cytosol] + strcoa [cytosol]

17. fatty-acid-CoA ligase (octadecenoate transport via vectoral Co-A coupling), EC 6.2.1.2, 6.2.1.3
   ATP [cytosol] + CoA [cytosol] + H+ [extracellular space] + octadecenoate [extracellular space] -> PPi [cytosol] + H+ [cytosol] + AMP [cytosol] + Octadecenoyl-CoA [cytosol]

18. fatty-acid-CoA ligase (hexanoate transport via vectoral Co-A coupling), EC 6.2.1.2, 6.2.1.3
   ATP [cytosol] + CoA [cytosol] + H+ [extracellular space] + Hexanoate [extracellular space] -> PPi [cytosol] + 2 H+ [cytosol] + AMP [cytosol] + Hexanoyl-CoA [cytosol]

19. fatty-acid-CoA ligase (octanoate transport via vectoral Co-A coupling), EC 6.2.1.2, 6.2.1.3
   ATP [cytosol] + CoA [cytosol] + H+ [extracellular space] + octanoate [extracellular space] -> PPi [cytosol] + 2 H+ [cytosol] + AMP [cytosol] + Octanoyl-CoA [cytosol]

20. octanoyl-CoA ligase, EC 6.2.1.2, 6.2.1.3
   ATP + CoA + octanoate -> PPi + H+ + AMP + Octanoyl-CoA  (cytosol)

21. fatty-acid--CoA ligase (octadecynoate), EC 6.2.1.2, 6.2.1.3
   ATP + CoA + octadecynoate -> PPi + AMP + Octadecynoyl-CoA  (cytosol)

22. acyl-coenzyme A ligase, EC 6.2.1.2, 6.2.1.3
   ATP + CoA + ocdca -> PPi + H+ + AMP + strcoa  (cytosol)

23. acyl-coenzyme A ligase, EC 6.2.1.2, 6.2.1.3
   ATP + CoA + ddca -> PPi + H+ + AMP + Lauroyl-CoA  (cytosol)

24. fatty-acid--CoA ligase (decanoate), peroxisomal, EC 6.2.1.2, 6.2.1.3
   ATP + CoA + Decanoate -> PPi + H+ + AMP + Decanoyl-CoA  (cytosol)

25. fatty-acid--CoA ligase (Iso-C16:1), EC 6.2.1.2, 6.2.1.3
   ATP + CoA + Fatty acid (Iso-C16:1) <-> PPi + H+ + AMP + Iso-C16:1 CoA  (cytosol)

26. fatty-acid--CoA ligase (anteiso-C17:1), EC 6.2.1.2, 6.2.1.3
   ATP + CoA + Fatty acid (Anteiso-C17:1) <-> PPi + H+ + AMP + Anteiso-C17:1 CoA  (cytosol)

27. fatty-acid--CoA ligase (Iso-C17:1), EC 6.2.1.2, 6.2.1.3
   ATP + CoA + Fatty acid (Iso-C17:1) <-> PPi + H+ + AMP + Iso-C17:1 CoA  (cytosol)

28. fatty-acid--CoA ligase (Iso-C14:0), EC 6.2.1.2, 6.2.1.3
   ATP + CoA + fa1 -> PPi + AMP + Iso-C14:0 CoA  (cytosol)

29. fatty-acid--CoA ligase (anteiso-C15:0), EC 6.2.1.2, 6.2.1.3
   ATP + CoA + fa4 -> PPi + AMP + Anteiso-C15:0 CoA  (cytosol)

30. fatty-acid--CoA ligase (Iso-C15:0), EC 6.2.1.2, 6.2.1.3
   ATP + CoA + fa3 -> PPi + AMP + Iso-C15:0 CoA  (cytosol)

31. fatty-acid--CoA ligase (Iso-C16:0), EC 6.2.1.2, 6.2.1.3
   ATP + CoA + fa6 -> PPi + AMP + Iso-C16:0 CoA  (cytosol)

32. fatty-acid--CoA ligase (Iso-C17:0), EC 6.2.1.2, 6.2.1.3
   ATP + CoA + fa11 -> PPi + AMP + Iso-C17:0 CoA  (cytosol)

33. acyl coa transferase (c18:1(c9)), EC 6.2.1.2, 6.2.1.3
   ATP + CoA + Oleate -> PPi + H+ + AMP + cis-octadec-9-enoyl-coa  (cytosol)

Subsystem: wax esters biosynthesis II